One subsystem of Rectum.out.p_ctg.gfa.seq.fa.len.circular.fa.192 (ParkinsonLab/ChickenGIT_modeling), a genome-scale metabolic model of an organism or community that the file does not name: 8 reactions and 2 genes.

- H2O + NAD + p-Hydroxybenzaldehyde ⇌ 2 H+ + NADH + 4-Hydroxybenzoate in the cytosol. 4-hydroxybenzaldehyde:NAD+ oxidoreductase (EC 1.2.1.28), encoded by Rectum_out_p_ctg_gfa_seq_fa_len_circular_154177_155604.
- H2O + NAD + Benzaldehyde ⇌ 2 H+ + NADH + Benzoate in the cytosol. Benzaldehyde:NAD+ oxidoreductase (EC 1.2.1.28), encoded by Rectum_out_p_ctg_gfa_seq_fa_len_circular_154177_155604.
- NAD + 2-phenylethanol ⇌ H+ + NADH + alpha-Tolualdehyde in the cytosol. Phenylethylalcohol:NAD+ oxidoreductase (EC 1.1.1.1), encoded by Rectum_out_p_ctg_gfa_seq_fa_len_circular_151793_152941.
- NAD + Tyrosol ⇌ H+ + NADH + 4-Hydroxyphenylacetaldehyde in the cytosol. 4-Hydroxyphenylethanol:NAD+ oxidoreductase (EC 1.1.1.1), encoded by Rectum_out_p_ctg_gfa_seq_fa_len_circular_151793_152941.
- H2O + NADP + p-Tolualdehyde ⇌ 2 H+ + NADPH + Toluate in the cytosol. p-Methylbenzaldehyde:NADP+ oxidoreductase (EC 1.2.1.28), encoded by Rectum_out_p_ctg_gfa_seq_fa_len_circular_154177_155604.
- H2O + NADP + o-Tolualdehyde ⇌ 2 H+ + NADPH + o-Toluate in the cytosol. rxn03934 (EC 1.2.1.28), encoded by Rectum_out_p_ctg_gfa_seq_fa_len_circular_154177_155604.
- H2O + NADP + m-Tolualdehyde ⇌ 2 H+ + NADPH + m-toluate in the cytosol. rxn03935 (EC 1.2.1.28), encoded by Rectum_out_p_ctg_gfa_seq_fa_len_circular_154177_155604.
- H2O + NAD + 3-Hydroxybenzaldehyde ⇌ 2 H+ + NADH + 3-Hydroxybenzoate in the cytosol. 3-hydroxybenzaldehyde:NAD+ oxidoreductase (EC 1.2.1.28), encoded by Rectum_out_p_ctg_gfa_seq_fa_len_circular_154177_155604.

Genes: Rectum_out_p_ctg_gfa_seq_fa_len_circular_154177_155604, Rectum_out_p_ctg_gfa_seq_fa_len_circular_151793_152941

Subsystem: 1,3-dimethylbenzene degradation to 3-methylbenzoate